De Novo Triacylglycerol Biosynthesis TG(22:5(4Z,7Z,10Z,13Z,16Z)/20:3(5Z,8Z,11Z)/22:5(4Z,7Z,10Z,13Z,16Z)) (SMP0025520, PW026395)

Organism: Homo sapiens
Category: Metabolic

Summary:
A triglyceride (TG, triacylglycerol, TAG, or triacylglyceride) is an ester derived from glycerol and three fatty acids. Triglycerides are the main constituents of body fat in humans and other animals, as well as vegetable fat. They are also present in the blood to enable the bidirectional transference of adipose fat and blood glucose from the liver, and are a major component of human skin oils. (Wikipedia) De novo biosynthesis of triglycerides is also known as the phosphatidic acid pathway, and it is mainly associated with the liver and adipose tissue. All membrane-localized enzymes are coloured dark green in the image. First, dihydroxyacetone phosphate (or glycerone phosphate) from glycolysis is used by the cytosolic enzyme glycerol-3-phosphate dehydrogenase [NAD(+)] to synthesize sn-glycerol 3-phosphate. Second, the mitochondrial outer membrane enzyme glycerol-3-phosphate acyltransferase esterifies an acyl-group to the sn-1 position of sn-glycerol 3-phosphate to form 1-acyl-sn-glycerol 3-phosphate (lysophosphatidic acid or LPA). The next three steps are localized to the endoplasmic reticulum membrane. The enzyme 1-acyl-sn-glycerol-3-phosphate acyltransferase converts LPA into phosphatidic acid (1,2-diacyl-sn-glycerol 3-phosphate) by esterifying an acyl-group to the sn-2 position of the glycerol backbone. Next, magnesium-dependent phosphatidate phosphatase catalyzes the conversion of phosphatidic acid into diacylglycerol. Last, the enzyme diacylglycerol O-acyltransferase synthesizes triacylglycerol from diacylglycerol and a fatty acyl-CoA.

Reactions:
1. NADH + Dihydroxyacetone phosphate + Hydrogen Ion => NAD + Glycerol 3-phosphate; catalysed by Glycerol-3-phosphate dehydrogenase [NAD(+)], cytoplasmic (GPD1)
2. Osbondoyl-CoA + Glycerol 3-phosphate => Coenzyme A + LPA(22:5(4Z,7Z,10Z,13Z,16Z)/0:0); catalysed by Glycerol-3-phosphate acyltransferase 1, mitochondrial (GPAM)
3. LPA(22:5(4Z,7Z,10Z,13Z,16Z)/0:0) + Meadoyl-CoA => Coenzyme A + PA(22:5(4Z,7Z,10Z,13Z,16Z)/20:3(5Z,8Z,11Z)); catalysed by 1-acyl-sn-glycerol-3-phosphate acyltransferase alpha (AGPAT1)
4. Water + PA(22:5(4Z,7Z,10Z,13Z,16Z)/20:3(5Z,8Z,11Z)) => DG(22:5(4Z,7Z,10Z,13Z,16Z)/20:3(5Z,8Z,11Z)/0:0) + Phosphate; catalysed by Phosphatidate phosphatase LPIN1 (LPIN1)
5. Osbondoyl-CoA + DG(22:5(4Z,7Z,10Z,13Z,16Z)/20:3(5Z,8Z,11Z)/0:0) => Coenzyme A + TG(22:5(4Z,7Z,10Z,13Z,16Z)/20:3(5Z,8Z,11Z)/22:5(4Z,7Z,10Z,13Z,16Z)); catalysed by Diacylglycerol O-acyltransferase 1 (DGAT1)

Linked pathways:
Glycolysis via Dihydroxyacetone phosphate

Proteins:
Glycerol-3-phosphate acyltransferase 1, mitochondrial (GPAM, Q9HCL2); Glycerol-3-phosphate dehydrogenase [NAD(+)], cytoplasmic (GPD1, P21695); 1-acyl-sn-glycerol-3-phosphate acyltransferase alpha (AGPAT1, Q99943); Diacylglycerol O-acyltransferase 1 (DGAT1, O75907); Phosphatidate phosphatase LPIN1 (LPIN1, Q14693)

Metabolites:
Coenzyme A; DG(22:5(4Z,7Z,10Z,13Z,16Z)/20:3(5Z,8Z,11Z)/0:0); Dihydroxyacetone phosphate; Glycerol 3-phosphate; Hydrogen Ion; LPA(22:5(4Z,7Z,10Z,13Z,16Z)/0:0); Meadoyl-CoA; NAD; NADH; Osbondoyl-CoA; PA(22:5(4Z,7Z,10Z,13Z,16Z)/20:3(5Z,8Z,11Z)); Phosphate; TG(22:5(4Z,7Z,10Z,13Z,16Z)/20:3(5Z,8Z,11Z)/22:5(4Z,7Z,10Z,13Z,16Z)); Water

References:
PMID 18238778, PMID 21873652, PMID 16214399, PMID 8944226, PMID 24549054, PMID 7772607, PMID 14702039, PMID 17974005